De Novo Triacylglycerol Biosynthesis TG(18:2(9Z,12Z)/22:2(13Z,16Z)/20:2(11Z,14Z)) (PW161222)

Organism: Bos taurus
Category: Metabolic
Propagated by homology from PW034187

Description:
A triglyceride (TG, triacylglycerol, TAG, or triacylglyceride) is an ester derived from glycerol and three fatty acids. Triglycerides are the main constituents of body fat in humans and other animals, as well as vegetable fat. They are also present in the blood to enable the bidirectional transference of adipose fat and blood glucose from the liver, and are a major component of human skin oils. (Wikipedia) De novo biosynthesis of triglycerides is also known as the phosphatidic acid pathway, and it is mainly associated with the liver and adipose tissue. All membrane-localized enzymes are coloured dark green in the image. First, dihydroxyacetone phosphate (or glycerone phosphate) from glycolysis is used by the cytosolic enzyme glycerol-3-phosphate dehydrogenase [NAD(+)] to synthesize sn-glycerol 3-phosphate. Second, the mitochondrial outer membrane enzyme glycerol-3-phosphate acyltransferase esterifies an acyl-group to the sn-1 position of sn-glycerol 3-phosphate to form 1-acyl-sn-glycerol 3-phosphate (lysophosphatidic acid or LPA). The next three steps are localized to the endoplasmic reticulum membrane. The enzyme 1-acyl-sn-glycerol-3-phosphate acyltransferase converts LPA into phosphatidic acid (1,2-diacyl-sn-glycerol 3-phosphate) by esterifying an acyl-group to the sn-2 position of the glycerol backbone. Next, magnesium-dependent phosphatidate phosphatase catalyzes the conversion of phosphatidic acid into diacylglycerol. Last, the enzyme diacylglycerol O-acyltransferase synthesizes triacylglycerol from diacylglycerol and a fatty acyl-CoA.

Reactions among these elements:
1. Dihydroxyacetone phosphate + NADH => Glycerol 3-phosphate + NAD; enzyme: Glycerol-3-phosphate dehydrogenase [NAD(+)], cytoplasmic (GPD1)
2. Linoleoyl-CoA + Glycerol 3-phosphate => Coenzyme A + LysoPA(18:2(9Z,12Z)/0:0); enzyme: Glycerol-3-phosphate acyltransferase (GNPAT), glycerol-3-phosphate acyltransferase
3. LysoPA(18:2(9Z,12Z)/0:0) + Docosadienoyl-CoA => Coenzyme A + PA(18:2(9Z,12Z)/22:2(13Z,16Z)); enzyme: 1-Acyl-sn-glycerol-3-phosphate acyltransferase (AGPAT1)
4. PA(18:2(9Z,12Z)/22:2(13Z,16Z)) + Water => DG(18:2(9Z,12Z)/22:2(13Z,16Z)/0:0) + Phosphate; enzyme: Phosphatidate phosphatase
5. DG(18:2(9Z,12Z)/22:2(13Z,16Z)/0:0) + Eicosadienoyl-CoA => TG(18:2(9Z,12Z)/22:2(13Z,16Z)/20:2(11Z,14Z)) + Coenzyme A; enzyme: Diacylglycerol O-acyltransferase

Proteins:
Glycerol-3-phosphate dehydrogenase [NAD(+)], cytoplasmic (GPD1, Q5EA88)

Metabolites:
Coenzyme A; DG(18:2(9Z,12Z)/22:2(13Z,16Z)/0:0); Dihydroxyacetone phosphate; Docosadienoyl-CoA; Eicosadienoyl-CoA; Glycerol 3-phosphate; Hydrogen Ion; Linoleoyl-CoA; LysoPA(18:2(9Z,12Z)/0:0); NAD; NADH; PA(18:2(9Z,12Z)/22:2(13Z,16Z)); Phosphate; TG(18:2(9Z,12Z)/22:2(13Z,16Z)/20:2(11Z,14Z)); Water